One subsystem of AGORA 1.03 Bacillus timonensis 10403023, a genome-scale metabolic model of Bacillus timonensis 10403023: 6 reactions and 11 genes.

1. 3, 4-Dihydroxyphenylethyleneglycol:NAD+ Oxidoreductase, EC 1.1.1.1
   3,4-Dihydroxymandelaldehyde + H+ + NADH ⇌ 3,4-Dihydroxyphenylethyleneglycol + NAD+  (cytosol)
   Genes: g.23344.CDS.3816 or g.23344.CDS.1055 or g.23344.CDS.1925

2. 3-Hydroxyphenylacetate,NADH:oxygen oxidoreductase (3-hydroxylating)
   3-Hydroxyphenylacetate + H+ + NADH + O2 → (3,4-dihydroxyphenyl)acetate + H2O + NAD+  (cytosol)
   Genes: g.23344.CDS.1332

3. 4-hydroxyphenylacetate,nadh[c]:oxygen oxidoreductase (3-hydroxylating)
   4-hydroxyphenylacetate + H+ + NADH + O2 → (3,4-dihydroxyphenyl)acetate + H2O + NAD+  (cytosol)
   Genes: g.23344.CDS.1332

4. prephenate dehydrogenase, EC 1.3.1.12
   NAD+ + Prephenate → 3-(4-hydroxyphenyl)pyruvate + CO2 + NADH  (cytosol)
   Genes: g.23344.CDS.4038

5. Tyrosine Transaminase, EC 2.6.1.1, 2.6.1.5, 2.6.1.57
   2-Oxoglutarate + L-tyrosine ⇌ 3-(4-hydroxyphenyl)pyruvate + L-glutamate(1-)  (cytosol)
   Genes: (g.23344.CDS.4000 or g.23344.CDS.4164 or g.23344.CDS.1542 or g.23344.CDS.2356 or g.23344.CDS.937) or (g.23344.CDS.4236 and g.23344.CDS.4236)

6. PrephenateNADP+ oxidoreductase(decarboxylating), EC 1.3.1.13
   NADP+ + Prephenate → 3-(4-hydroxyphenyl)pyruvate + CO2 + NADPH  (cytosol)
   Genes: g.23344.CDS.4038

Subsystem: Tyrosine metabolism